glycine betaine biosynthesis I (Gram-negative bacteria) in Roseicyclus elongatus
Subsystem of Roseibacterium-elongatum (paromita98/RECONSTRUCTION-OF-GENOME-SCALE-METABOLIC-MODEL), a genome-scale metabolic model of Roseicyclus elongatus. It holds 4 reactions and 10 genes.

reaction | equation | compartment | EC | gene rule | PMID
Choline:(PQQ) 1-oxidoreductase | Choline + Pyrroloquinoline-quinone → Betaine aldehyde + PQQH2 | cytosol | 1.1.99.1 | NZ_CP004372_1_107631_106252 or NZ_CP004372_1_1425931_1427523 or NZ_CP004372_1_2197065_2195413 | -
p-cumic alcohol:NAD+ oxidoreductase | H2O + Betaine aldehyde + NAD → 2 H+ + NADH + BET | cytosol | 1.2.1.8 | NZ_CP004372_1_107631_106252 or NZ_CP004372_1_1262262_1260847 or NZ_CP004372_1_1425931_1427523 or NZ_CP004372_1_1632611_1631493 or NZ_CP004372_1_2197065_2195413 or NZ_CP004372_1_2198510_2197071 or NZ_CP004372_1_2980606_2982090 or NZ_CP004372_1_3537424_3536006 or NZ_CP004372_1_561563_560139 or NZ_CP004372_1_776110_774680 | -
p-Cumic alcohol:NADP+ oxidoreductase | H2O + Betaine aldehyde + NADP ⇌ 2 H+ + NADPH + BET | cytosol | 1.2.1.8 | NZ_CP004372_1_107631_106252 or NZ_CP004372_1_1262262_1260847 or NZ_CP004372_1_1425931_1427523 or NZ_CP004372_1_1632611_1631493 or NZ_CP004372_1_2197065_2195413 or NZ_CP004372_1_2198510_2197071 or NZ_CP004372_1_2980606_2982090 or NZ_CP004372_1_3537424_3536006 or NZ_CP004372_1_561563_560139 or NZ_CP004372_1_776110_774680 | -
Choline 1-oxidoreductase | H2O + Betaine aldehyde + Pyrroloquinoline-quinone → H+ + BET + PQQH2 | cytosol | 1.1.99.1 | NZ_CP004372_1_107631_106252 or NZ_CP004372_1_1425931_1427523 or NZ_CP004372_1_2197065_2195413 | -

Genes: NZ_CP004372_1_107631_106252, NZ_CP004372_1_1262262_1260847, NZ_CP004372_1_1425931_1427523, NZ_CP004372_1_1632611_1631493, NZ_CP004372_1_2197065_2195413, NZ_CP004372_1_2198510_2197071, NZ_CP004372_1_2980606_2982090, NZ_CP004372_1_3537424_3536006, NZ_CP004372_1_561563_560139, NZ_CP004372_1_776110_774680